SRR9275144.asm1 (Gibbons-Lab/2021_microbiome_course_data): Butanoate metabolism
Organism: an organism or community that the file does not name
17 reactions and 18 genes.
The model file names no subsystems; reactions are grouped by the subsystem or pathway that their identifiers have in BiGG, VMH, KEGG or MetaCyc, so a group may be only a fragment of its pathway.

- Butanol + Nicotinamide adenine dinucleotide phosphate → Butanal + H+ + Nicotinamide adenine dinucleotide phosphate - reduced in the cytosol. Alcohol dehydrogenase (butanol) NADP depnedent (EC 1.1.1.-, 1.1.1.1, 1.1.1.188, 1.1.1.2, 1.1.1.21), encoded by k141_26_69.
- Butanal + H+ + Nicotinamide adenine dinucleotide - reduced ⇌ 1-Butanol + Nicotinamide adenine dinucleotide in the cytosol. Butanol synthase (EC 1.1.1.-), encoded by k141_118_20 or k141_26_69 or k141_26_79 or k141_58_96.
- Butanal + H+ + Nicotinamide adenine dinucleotide phosphate - reduced → 1-Butanol + Nicotinamide adenine dinucleotide phosphate in the cytosol. Butanol synthase (NADPH) (EC 1.1.1.-, 1.1.1.1, 1.1.1.188, 1.1.1.2, 1.1.1.21), encoded by k141_26_69.
- (R)-3-Hydroxybutanoate + Nicotinamide adenine dinucleotide ⇌ Acetoacetate + H+ + Nicotinamide adenine dinucleotide - reduced in the cytosol. 3-HYDROXYBUTYRATE-DEHYDROGENASE-RXN (EC 1.1.1.30), encoded by k141_12_70 or k141_53_223 or k141_96_18.
- R R 2 3 Butanediol + Nicotinamide adenine dinucleotide ⇌ R Acetoin + H+ + Nicotinamide adenine dinucleotide - reduced in the cytosol. R R  butanediol dehydrogenase (EC 1.1.1.4), encoded by k141_12_67 or k141_59_12.
- R Acetoin + Nicotinamide adenine dinucleotide → Diacetyl + H+ + Nicotinamide adenine dinucleotide - reduced in the cytosol. Acetoin dehydrogenase (EC 1.1.1.303), encoded by k141_12_70.
- Diacetyl + Nicotinamide adenine dinucleotide - reduced + H+ → R Acetoin + Nicotinamide adenine dinucleotide in the cytosol. ACTD_1, encoded by k141_57_56.
- Diacetyl + Nicotinamide adenine dinucleotide - reduced + H+ → S-acetoin + Nicotinamide adenine dinucleotide in the cytosol. SAOR, encoded by k141_57_56.
- Acetaldehyde + Acetyl-CoA + H+ + Nicotinamide adenine dinucleotide - reduced ⇌ S-acetoin + Coenzyme A + Nicotinamide adenine dinucleotide in the cytosol. AAAN, encoded by k141_53_226.
- ATP + Butyrate (n-C4:0) ⇌ ADP + Butanoyl phosphate in the cytosol. Butyrate kinase (EC 2.7.2.7), encoded by k141_47_77.
- Butanoyl-CoA + Phosphate ⇌ Butanoyl phosphate + Coenzyme A in the cytosol. Phosphate butyryltransferase (EC 2.3.1.19), encoded by k141_47_78 or k141_93_61.
- CO2 + H2O ⇌ H+ + Bicarbonate in the cytosol. HCO3 equilibration reaction (EC 4.2.1.1), encoded by k141_113_77 or k141_53_256 (can also be spontaneous).
- Hydroxymethylglutaryl CoA → Acetoacetate + Acetyl-CoA in the cytosol. HMGL_2, encoded by k141_58_127.
- Crotonoyl-CoA + H+ + Nicotinamide adenine dinucleotide phosphate - reduced → Butanoyl-CoA + Nicotinamide adenine dinucleotide phosphate in the cytosol. T2ECR, encoded by k141_113_63.
- Butanoyl-CoA + H+ + Nicotinamide adenine dinucleotide phosphate - reduced → Butanal + Coenzyme A + Nicotinamide adenine dinucleotide phosphate in the cytosol. BNOCA, encoded by k141_26_69.
- Butanoyl-CoA + H+ + Nicotinamide adenine dinucleotide - reduced → Butanal + Coenzyme A + Nicotinamide adenine dinucleotide in the cytosol. Butyryl-coA reductase (NADH) (EC 1.2.1.10, 1.2.1.57, 1.2.1.87), encoded by k141_26_69.
- 4 H+ + Vinylacetyl-CoA ⇌ Crotonyl-CoA in the cytosol. VACOAI_2, no gene assigned.